One subsystem of Lactobacillus kalixensis DSM 16043 (Tjmoutinho/Lactobacillus), a genome-scale metabolic model of Lactobacillus kalixensis DSM 16043: 3 reactions and 3 genes.
The model file names no subsystems; reactions are grouped by the subsystem or pathway that their identifiers have in BiGG, VMH, KEGG or MetaCyc, so a group may be only a fragment of its pathway.

1. L-cysteinylglycine dipeptidase, EC 3.4.11.1, 3.4.11.2, 3.4.11.23
   H2O + Cys-Gly <-> Glycine + L-Cysteine  (cytosol)
   Genes: 1423763_._3_._peg_._1328 or 1423763_._3_._peg_._584

2. glutathione gamma-glutamylaminopeptidase, EC 2.3.2.2, 3.4.19.13
   L-Glutamate + Cys-Gly -> H2O + GSH  (cytosol)

3. Thiosulfate:thiol sulfurtransferase, EC 2.8.1.3
   2 GSH + H2S2O3 <-> H+ + Sulfite + Oxidized glutathione + H2S  (cytosol)
   Genes: 1423763_._3_._peg_._640

Genes: 1423763_._3_._peg_._1328, 1423763_._3_._peg_._584, 1423763_._3_._peg_._640

Subsystem: Glutathione metabolism